adeninyl adenosylcobamide biosynthesis from adenosylcobinamide-GDP in an organism or community that the file does not name
Subsystem of output_orthofinder_from_HS (PaulineGHG/aucomana), a genome-scale metabolic model of an organism or community that the file does not name. It holds 3 reactions and 3 genes.

- β-nicotinate D-ribonucleotide + adenine -> nicotinate + adenine ribotide phosphate + H+ in the cytosol. nicotinate-nucleotide--dimethylbenzimidazole phosphoribosyltransferase, encoded by EC042_2229.
- adenosylcobinamide-GDP + adenine ribotide phosphate -> Coα-[α-(adenin-9-yl)]-Coβ-adenosylcobamide 5'-phosphate + GMP + H+ in the cytosol. cobalamin 5'-phosphate synthase, encoded by EC042_2230.
- Coα-[α-(adenin-9-yl)]-Coβ-adenosylcobamide 5'-phosphate + H2O -> Coα-[α-(adenin-7-yl)]-Coβ-adenosylcobamide + phosphate in the cytosol. alpha-ribazole phosphatase, encoded by EC042_0673.

Genes: EC042_2229, EC042_2230, EC042_0673